# Taurine and hypotaurine metabolism - Streptococcus pneumoniae CGSP14 (serotype 14)
KEGG pathway spw00430
Organism: Streptococcus pneumoniae CGSP14 (serotype 14) (Prokaryotes > Bacteria > Bacilli > Streptococcus)
Projected from a reference pathway through KEGG orthologs, so not all of it need apply to this organism.
Class: Metabolism > Metabolism of other amino acids

## Phosphate acetyltransferase-acetate kinase pathway, acetyl-CoA => acetate (module M00579, complete in this genome)
1. Acetyl-CoA <=> Acetyl phosphate. Acetyl-CoA + Orthophosphate <=> CoA + Acetyl phosphate (R00230, EC 2.3.1.8). Catalysed by phosphate acetyltransferase: pta (SPCG_1179).
2. Acetyl phosphate <=> Acetate. ATP + Acetate <=> ADP + Acetyl phosphate (R00315, EC 2.7.2.1). Catalysed by acetate kinase: SPCG_2010.

## Further reactions
* L-Alanine <=> Pyruvate. L-Alanine + NAD+ + H2O <=> Pyruvate + Ammonia + NADH + H+ (R00396, EC 1.4.1.1). Catalysed by alanine dehydrogenase: SPCG_0928.

## Modules complete in this genome
* Phosphate acetyltransferase-acetate kinase pathway, acetyl-CoA => acetate (M00579)
